Fructose and mannose metabolism in Staphylococcus aureus
Subsystem of 1280.0 (lanl/friendlyNets), a genome-scale metabolic model of Staphylococcus aureus. It holds 5 reactions and 5 genes.
The model file names no subsystems; reactions are grouped by the subsystem or pathway that their identifiers have in BiGG, VMH, KEGG or MetaCyc, so a group may be only a fragment of its pathway.

reaction | equation | compartment | EC | gene rule | PMID
rxn06578_c0: Protein-N(pai)-phosphohistidine:sugar N(pai)-phosphotransferase | L-Sorbose + Protein N-pros-phosphohistidine <=> L-Sorbose 1P + Protein histidine | cytosol | 2.7.1.69 | WP_000706108.1 | -
rxn01492_c0: ATP:D-fructose-1-phosphate 6-phosphotransferase | ATP + D-fructose-1-phosphate => ADP + H+ + D-fructose-1,6-bisphosphate | cytosol | 2.7.1.56 | WP_000604135.1 and WP_000640743.1 | -
rxn01870_c0: D-Fructose 1-phosphate D-glyceraldehyde-3-phosphate-lyase | D-fructose-1-phosphate <=> D-Glyceraldehyde + Glycerone-phosphate | cytosol | 4.1.2.13 | WP_001131841.1 | -
rxn01329_c0: D-Mannose 6-phosphate 1,6-phosphomutase | D-mannose-6-phosphate <=> D-Mannose1-phosphate | cytosol | 5.4.2.8 | WP_001795457.1 | -
rxn15270_c0: D-mannose-6-phosphate aldose-ketose-isomerase | D-mannose-6-phosphate => 6-O-phosphonato-beta-D-fructofuranose | cytosol | 5.3.1.8 | - | -

Genes: WP_000706108.1, WP_000604135.1, WP_000640743.1, WP_001131841.1, WP_001795457.1